One subsystem of output_pathwaytools_ec042 (PaulineGHG/aucomana), a genome-scale metabolic model of an organism or community that the file does not name: 5 reactions and 7 genes.

1. ribonucleoside-diphosphate reductase 1
   CDP + a reduced thioredoxin -> dCDP + an oxidized thioredoxin + H2O  (cytosol)
   Genes: (EC042_2475) or (EC042_2874) or (EC042_2474) or (EC042_2873)

2. deoxyuridine 5'-triphosphate nucleotidohydrolase
   dUTP + H2O -> H+ + dUMP + diphosphate  (cytosol)
   Genes: EC042_3946

3. thymidylate synthase
   a 5,10-methylenetetrahydrofolate + dUMP -> dTMP + a 7,8-dihydrofolate  (cytosol)
   Genes: EC042_3024

4. Thymidylate kinase
   ATP + dTMP -> ADP + dTDP  (cytosol)
   Genes: EC042_1168

5. ribonucleoside-diphosphate reductase 1
   UDP + a reduced thioredoxin -> dUDP + an oxidized thioredoxin + H2O  (cytosol)
   Genes: (EC042_2475) or (EC042_2874) or (EC042_2474) or (EC042_2873)

Genes: EC042_2475, EC042_2874, EC042_2474, EC042_2873, EC042_1168, EC042_3946, EC042_3024

Subsystem: pyrimidine deoxyribonucleotides de novo biosynthesis I